AGORA2 Streptococcus pneumoniae NP112: Pyrimidine synthesis
Organism: Streptococcus pneumoniae NP112
22 reactions and 15 genes.

reaction | equation | compartment | EC | gene rule | PMID
CBPS: Carbamoyl-Phosphate Synthase (Glutamine-Hydrolysing) | 2 ATP + L-glutamine + Water + Bicarbonate => 2 ADP + Carbamoyl phosphate + L-glutamate + 2 proton + hydrogenphosphate | cytosol | 6.3.5.5 | 760882.3.1186_1.peg or 760882.3.1187_4.peg | -
ASPCT: aspartate carbamoyltransferase | L-aspartate + Carbamoyl phosphate => N-Carbamoyl-L-aspartate + proton + hydrogenphosphate | cytosol | 2.1.3.2 | 760882.3.1188_5.peg | -
DHORTS: Dihydroorotase | (S)-dihydroorotate + Water <=> N-Carbamoyl-L-aspartate + proton | cytosol | 3.5.2.3 | 760882.3.1076_6.peg | -
CTPS2: CTP Synthase (Glutamine) | ATP + L-glutamine + Water + UTP => ADP + CTP + L-glutamate + 2 proton + hydrogenphosphate | cytosol | 6.3.4.2 | 760882.3.469_19.peg | -
DHORDfum: Fumarate dependent DHORD | (S)-dihydroorotate + Fumarate => Orotate + Succinate | cytosol | 1.3.98.1 | 760882.3.706_9.peg | -
OROTPT: Orotidine-5-phosphate pyrophosphate phosphoribosyltransferase | Orotate + 5-Phospho-alpha-D-ribose 1-diphosphate => Orotidine 5-phosphate + Diphosphate | cytosol | 2.4.2.10 | 760882.3.644_13.peg | -
OMPDC: Orotidine-5-Phosphate Decarboxylase | proton + Orotidine 5-phosphate => Carbon dioxide + UMP | cytosol | 4.1.1.23 | 760882.3.643_14.peg | -
URIK1: Uridine Kinase (ATP:Uridine) | ATP + Uridine => ADP + proton + UMP | cytosol | 2.7.1.213, 2.7.1.48 | SPAR141_RS08415 | -
URIK10: cytidine kinase (dCTP:Cytidine) | Cytidine + dCTP => CMP + dCDP + proton | cytosol | 2.7.1.48 | SPAR141_RS08415 | -
URIK11: cytidine kinase (dUTP:Cytidine) | Cytidine + dUTP => CMP + dUDP + proton | cytosol | 2.7.1.48 | SPAR141_RS08415 | -
URIK12: cytidine kinase (dATP:Cytidine) | Cytidine + dATP => CMP + dADP + proton | cytosol | 2.7.1.48 | SPAR141_RS08415 | -
URIK13: cytidine kinase (dGTP:Cytidine) | Cytidine + dGTP => CMP + dGDP + proton | cytosol | 2.7.1.48 | SPAR141_RS08415 | -
URIK14: cytidine kinase (dTTP:Cytidine) | Cytidine + dTTP => CMP + dTDP + proton | cytosol | 2.7.1.48 | SPAR141_RS08415 | -
URIK2: uridine kinase (GTP:Uridine) | GTP + Uridine => GDP + proton + UMP | cytosol | 2.7.1.48 | SPAR141_RS08415 | -
URIK3: uridine kinase (ITP:Uridine) | ITP(3-) + Uridine => proton + IDP(3-) + UMP | cytosol | 2.7.1.48 | SPAR141_RS08415 | -
URIK4: uridine kinase (UTP:Uridine) | Uridine + UTP => proton + UDP + UMP | cytosol | 2.7.1.48 | SPAR141_RS08415 | -
URIK5: uridine kinase (dCTP:Uridine) | dCTP + Uridine => dCDP + proton + UMP | cytosol | 2.7.1.48 | SPAR141_RS08415 | -
URIK6: uridine kinase (dUTP:Uridine) | dUTP + Uridine => dUDP + proton + UMP | cytosol | 2.7.1.48 | SPAR141_RS08415 | -
URIK7: uridine kinase (dATP:Uridine) | dATP + Uridine => dADP + proton + UMP | cytosol | 2.7.1.48 | SPAR141_RS08415 | -
URIK8: uridine kinase (dGTP:Uridine) | dGTP + Uridine => dGDP + proton + UMP | cytosol | 2.7.1.48 | SPAR141_RS08415 | -
URIK9: uridine kinase (dTTP:Uridine) | dTTP + Uridine => dTDP + proton + UMP | cytosol | 2.7.1.48 | SPAR141_RS08415 | -
YUMPS: yUMP synthetase | alpha-D-Ribose 5-phosphate + uracil <=> Water + Pseudouridine 5-phosphate | cytosol | 4.2.1.70 | (SPAR141_RS10230 and SPAR141_RS08425) or (SPAR141_RS11520 and unknown genes and SPAR141_RS07215 and unknown gene and (SPAR141_RS06055 or SPAR141_RS04275)) | -